# Biosynthesis of cofactors - Synechococcus sp. CB0101 (part 2 of 2)
KEGG pathway sync01240
Organism: Synechococcus sp. CB0101 (Prokaryotes > Bacteria > Cyanobacteriota > Synechococcus)
Projected from a reference pathway through KEGG orthologs, so not all of it need apply to this organism.

## Riboflavin biosynthesis, plants and bacteria, GTP => riboflavin/FMN/FAD (module M00125, partly present)
Step 2: 2,5-Diamino-6-(5-phospho-D-ribosylamino)pyrimidin-4(3H)-one => 5-Amino-6-(5'-phosphoribosylamino)uracil. 2,5-Diamino-6-(5-phospho-D-ribosylamino)pyrimidin-4(3H)-one + H2O <=> 5-Amino-6-(5'-phosphoribosylamino)uracil + Ammonia (R03459, EC 3.5.4.26). Catalysed by diaminohydroxyphosphoribosylaminopyrimidine deaminase / 5-amino-6-(5-phosphoribosylamino)uracil reductase: ribD (CB0101_06245).
Step 3: 5-Amino-6-(5'-phosphoribosylamino)uracil => 5-Amino-6-(5'-phospho-D-ribitylamino)uracil. 5-Amino-6-(5'-phospho-D-ribitylamino)uracil + NADP+ <=> 5-Amino-6-(5'-phosphoribosylamino)uracil + NADPH + H+ (R03458, EC 1.1.1.193). Catalysed by diaminohydroxyphosphoribosylaminopyrimidine deaminase / 5-amino-6-(5-phosphoribosylamino)uracil reductase: ribD.
Step 4: 5-Amino-6-(5'-phospho-D-ribitylamino)uracil => 5-Amino-6-(1-D-ribitylamino)uracil. Reaction R07280. No gene is listed for this step.
Step 5: New starting compound: D-Ribulose 5-phosphate => L-3,4-Dihydroxybutan-2-one 4-phosphate. D-Ribulose 5-phosphate <=> L-3,4-Dihydroxybutan-2-one 4-phosphate + Formate (R07281, EC 4.1.99.12). Catalysed by 3,4-dihydroxy 2-butanone 4-phosphate synthase / GTP cyclohydrolase II: ribA.
Step 6: 5-Amino-6-(1-D-ribitylamino)uracil + L-3,4-Dihydroxybutan-2-one 4-phosphate => 6,7-Dimethyl-8-(D-ribityl)lumazine. 5-Amino-6-(1-D-ribitylamino)uracil + L-3,4-Dihydroxybutan-2-one 4-phosphate <=> 6,7-Dimethyl-8-(D-ribityl)lumazine + 2 H2O + Orthophosphate (R04457, EC 2.5.1.78). Catalysed by 6,7-dimethyl-8-ribityllumazine synthase: CB0101_08680.
Step 7: 6,7-Dimethyl-8-(D-ribityl)lumazine => Riboflavin. 2 6,7-Dimethyl-8-(D-ribityl)lumazine <=> Riboflavin + 5-Amino-6-(1-D-ribitylamino)uracil (R00066, EC 2.5.1.9). Catalysed by riboflavin synthase: CB0101_13340.
Step 8: Riboflavin => FMN. ATP + Riboflavin <=> ADP + FMN (R00549, EC 2.7.1.26). Catalysed by riboflavin kinase / FMN adenylyltransferase: CB0101_06160.
Step 9: FMN => FAD. ATP + FMN <=> Diphosphate + FAD (R00161, EC 2.7.7.2). Catalysed by riboflavin kinase / FMN adenylyltransferase: CB0101_06160.

## Cobalamin biosynthesis, cobyrinate a,c-diamide => cobalamin (module M00122, partly present)
Step 1: Cob(II)yrinate a,c diamide => Adenosyl cobyrinate a,c diamide. 2 ATP + 2 Cob(II)yrinate a,c diamide + [Reduced NADPH---hemoprotein reductase] <=> 2 Triphosphate + 2 Adenosyl cobyrinate a,c diamide + [Oxidized NADPH---hemoprotein reductase] (R12184, EC 2.5.1.17). Catalysed by cob(I)alamin adenosyltransferase: CB0101_09835; cob(I)alamin adenosyltransferase: cobO (CB0101_04200), CB0101_10580.
Step 2: Adenosyl cobyrinate a,c diamide => Adenosyl cobyrinate hexaamide. Adenosyl cobyrinate a,c diamide + 4 L-Glutamine + 4 ATP + 4 H2O <=> Adenosyl cobyrinate hexaamide + 4 L-Glutamate + 4 Orthophosphate + 4 ADP (R05225, EC 6.3.5.10). Catalysed by adenosylcobyric acid synthase: CB0101_05950.
Step 3: Adenosyl cobyrinate hexaamide => Adenosyl cobinamide. ATP + Adenosyl cobyrinate hexaamide + (R)-1-Aminopropan-2-ol <=> ADP + Orthophosphate + Adenosyl cobinamide (R07302, EC 6.3.1.10). Catalysed by adenosylcobinamide-phosphate synthase: CB0101_13725.
Step 4: Adenosyl cobinamide => Adenosyl cobinamide phosphate. Adenosyl cobinamide + ATP <=> Adenosyl cobinamide phosphate + ADP (R05221, EC 2.7.1.156). Catalysed by adenosylcobinamide kinase / adenosylcobinamide-phosphate guanylyltransferase: CB0101_02975. Alternatively: Adenosyl cobinamide + GTP <=> Adenosyl cobinamide phosphate + GDP (R06558, EC 2.7.1.156). Catalysed by adenosylcobinamide kinase / adenosylcobinamide-phosphate guanylyltransferase: CB0101_02975.
- Alternative to steps 3-4: Adenosyl cobyrinate hexaamide => Adenosyl cobinamide phosphate. Adenosyl cobyrinate hexaamide + D-1-Aminopropan-2-ol O-phosphate + ATP <=> Adenosyl cobinamide phosphate + ADP + Orthophosphate (R06529, EC 6.3.1.10). Catalysed by adenosylcobinamide-phosphate synthase: CB0101_13725.
Step 5: Adenosyl cobinamide phosphate => Adenosine-GDP-cobinamide. Adenosyl cobinamide phosphate + GTP <=> Adenosine-GDP-cobinamide + Diphosphate (R05222, EC 2.7.7.62). Catalysed by adenosylcobinamide kinase / adenosylcobinamide-phosphate guanylyltransferase: CB0101_02975.
Step 6: New starting compound: Dimethylbenzimidazole => N1-(5-Phospho-alpha-D-ribosyl)-5,6-dimethylbenzimidazole. Reaction R04148. No gene is listed for this step.
Step 7: N1-(5-Phospho-alpha-D-ribosyl)-5,6-dimethylbenzimidazole => alpha-Ribazole. Reaction R04594. No gene is listed for this step.
Step 8: Adenosine-GDP-cobinamide + alpha-Ribazole => Cobamide coenzyme. Cobamide coenzyme + GMP <=> Adenosine-GDP-cobinamide + alpha-Ribazole (R05223, EC 2.7.8.26). Catalysed by adenosylcobinamide-GDP ribazoletransferase: CB0101_09675.

## De novo pyrimidine biosynthesis, glutamine (+ PRPP) => UMP (module M00051, partly present)
Step 1: L-Glutamine => Carbamoyl phosphate. 2 ATP + L-Glutamine + HCO3- + H2O <=> 2 ADP + Orthophosphate + L-Glutamate + Carbamoyl phosphate (R00575, EC 6.3.5.5). Catalysed by carbamoyl-phosphate synthase large subunit: carB (CB0101_00920); carbamoyl-phosphate synthase small subunit: CB0101_03550.
Step 2: Carbamoyl phosphate => N-Carbamoyl-L-aspartate. Carbamoyl phosphate + L-Aspartate <=> Orthophosphate + N-Carbamoyl-L-aspartate (R01397, EC 2.1.3.2). Catalysed by aspartate carbamoyltransferase catalytic subunit: CB0101_00415, CB0101_10025.
Step 3: N-Carbamoyl-L-aspartate => (S)-Dihydroorotate. (S)-Dihydroorotate + H2O <=> N-Carbamoyl-L-aspartate (R01993, EC 3.5.2.3). Catalysed by dihydroorotase: pyrC (CB0101_01010), CB0101_04150.
Step 4: (S)-Dihydroorotate => Orotate. (S)-Dihydroorotate + Fumarate <=> Orotate + Succinate (R01867, EC 1.3.98.1). Catalysed by dihydroorotate dehydrogenase (fumarate): CB0101_04305. Alternatively: (S)-Dihydroorotate + Quinone <=> Orotate + Hydroquinone (R01868, EC 1.3.5.2). Catalysed by dihydroorotate dehydrogenase: CB0101_07285.
Step 5: Orotate + 5-Phospho-alpha-D-ribose 1-diphosphate => Orotidine 5'-phosphate. Orotidine 5'-phosphate + Diphosphate <=> Orotate + 5-Phospho-alpha-D-ribose 1-diphosphate (R01870, EC 2.4.2.10). Catalysed by orotate phosphoribosyltransferase: CB0101_09625; uridine monophosphate synthetase: CB0101_02435.
Step 6: Orotidine 5'-phosphate => UMP. Orotidine 5'-phosphate <=> UMP + CO2 (R00965, EC 4.1.1.23). Catalysed by orotidine-5'-phosphate decarboxylase: pyrF (CB0101_06425); uridine monophosphate synthetase: CB0101_02435.

## Thiamine biosynthesis, prokaryotes, AIR (+ DXP/glycine) => TMP/TPP (module M00895, partly present)
Step 1: Sulfur-carrier protein => Adenylyl-[sulfur-carrier protein]. Reaction R07459. No gene is listed for this step.
Step 2: Adenylyl-[sulfur-carrier protein] => Thiocarboxy-[sulfur-carrier protein]. Reaction R07461. No gene is listed for this step.
Step 3: New starting compound: Glycine => Iminoglycine. Glycine + Oxygen <=> Iminoglycine + Hydrogen peroxide (R07463, EC 1.4.3.19). Catalysed by glycine oxidase: CB0101_07395.
Step 4: 1-Deoxy-D-xylulose 5-phosphate + Iminoglycine + Thiocarboxy-[sulfur-carrier protein] => 2-[(2R,5Z)-2-Carboxy-4-methylthiazol-5(2H)-ylidene]ethyl phosphate. 1-Deoxy-D-xylulose 5-phosphate + Iminoglycine + Thiocarboxy-[sulfur-carrier protein] <=> 2-[(2R,5Z)-2-Carboxy-4-methylthiazol-5(2H)-ylidene]ethyl phosphate + Sulfur-carrier protein + 2 H2O (R10247, EC 2.8.1.10). Catalysed by thiazole synthase: CB0101_08275.
Step 5: 2-[(2R,5Z)-2-Carboxy-4-methylthiazol-5(2H)-ylidene]ethyl phosphate => 2-(2-Carboxy-4-methylthiazol-5-yl)ethyl phosphate. Reaction R09977. No gene is listed for this step.
Step 6: New starting compound: Aminoimidazole ribotide => 4-Amino-2-methyl-5-(phosphooxymethyl)pyrimidine. Aminoimidazole ribotide + S-Adenosyl-L-methionine <=> 4-Amino-2-methyl-5-(phosphooxymethyl)pyrimidine + 5'-Deoxyadenosine + L-Methionine + Formate + CO (R03472, EC 4.1.99.17). Catalysed by phosphomethylpyrimidine synthase: thiC (CB0101_09200).
Step 7: 4-Amino-2-methyl-5-(phosphooxymethyl)pyrimidine => 4-Amino-5-hydroxymethyl-2-methylpyrimidine diphosphate. ATP + 4-Amino-2-methyl-5-(phosphooxymethyl)pyrimidine <=> ADP + 4-Amino-5-hydroxymethyl-2-methylpyrimidine diphosphate (R04509, EC 2.7.4.7). Catalysed by hydroxymethylpyrimidine/phosphomethylpyrimidine kinase: thiD (CB0101_00390).
Step 8: 4-Amino-5-hydroxymethyl-2-methylpyrimidine diphosphate + 2-(2-Carboxy-4-methylthiazol-5-yl)ethyl phosphate => Thiamin monophosphate. 4-Amino-5-hydroxymethyl-2-methylpyrimidine diphosphate + 2-(2-Carboxy-4-methylthiazol-5-yl)ethyl phosphate <=> Thiamin monophosphate + Diphosphate + CO2 (R10712, EC 2.5.1.3). Catalysed by thiamine-phosphate pyrophosphorylase: CB0101_06155.
Step 9: Thiamin monophosphate => Thiamin diphosphate. ATP + Thiamin monophosphate <=> ADP + Thiamin diphosphate (R00617, EC 2.7.4.16). Catalysed by thiamine-monophosphate kinase: thiL (CB0101_08405).

## Pyridoxal phosphate biosynthesis, erythrose-4P => pyridoxal-P (module M00124, partly present)
Step 1: D-Erythrose 4-phosphate <=> 4-Phospho-D-erythronate. Reaction R01825. No gene is listed for this step.
Step 2: 4-Phospho-D-erythronate <=> 2-Oxo-3-hydroxy-4-phosphobutanoate. Reaction R04210. No gene is listed for this step.
Step 3: 2-Oxo-3-hydroxy-4-phosphobutanoate <=> O-Phospho-4-hydroxy-L-threonine. Reaction R05085. No gene is listed for this step.
Step 4: O-Phospho-4-hydroxy-L-threonine => 2-Amino-3-oxo-4-phosphonooxybutyrate. O-Phospho-4-hydroxy-L-threonine + NAD+ <=> 2-Amino-3-oxo-4-phosphonooxybutyrate + NADH + H+ (R05681, EC 1.1.1.262). Catalysed by 4-hydroxythreonine-4-phosphate dehydrogenase: pdxA (CB0101_08385).
Step 5: 2-Amino-3-oxo-4-phosphonooxybutyrate => 3-Amino-2-oxopropyl phosphate. 2-Amino-3-oxo-4-phosphonooxybutyrate <=> 3-Amino-2-oxopropyl phosphate + CO2 (R07406, EC 1.1.1.262). Catalysed by 4-hydroxythreonine-4-phosphate dehydrogenase: pdxA.
Step 6: 3-Amino-2-oxopropyl phosphate => Pyridoxine phosphate. 3-Amino-2-oxopropyl phosphate + 1-Deoxy-D-xylulose 5-phosphate <=> Pyridoxine phosphate + Orthophosphate + 2 H2O (R05838, EC 2.6.99.2). Catalysed by pyridoxine 5-phosphate synthase: CB0101_12490.
Step 7: Pyridoxine phosphate => Pyridoxal phosphate. Pyridoxine phosphate + Oxygen <=> Hydrogen peroxide + Pyridoxal phosphate (R00278, EC 1.4.3.5). Catalysed by pyridoxamine 5'-phosphate oxidase: pdxH (CB0101_00265), CB0101_00450.

## C1-unit interconversion, prokaryotes (module M00140, partly present)
Step 1: Tetrahydrofolate => 5,10-Methylenetetrahydrofolate. 5,10-Methylenetetrahydrofolate + Glycine + H2O <=> Tetrahydrofolate + L-Serine (R00945, EC 2.1.2.1). Catalysed by glycine hydroxymethyltransferase: CB0101_09745.
Step 2: 5,10-Methylenetetrahydrofolate <=> 5,10-Methenyltetrahydrofolate. 5,10-Methylenetetrahydrofolate + NADP+ <=> 5,10-Methenyltetrahydrofolate + NADPH (R01220, EC 1.5.1.5). Catalysed by methylenetetrahydrofolate dehydrogenase (NADP+) / methenyltetrahydrofolate cyclohydrolase: folD (CB0101_12910).
Step 3: 5,10-Methenyltetrahydrofolate <=> 10-Formyltetrahydrofolate. 5,10-Methenyltetrahydrofolate + H2O <=> 10-Formyltetrahydrofolate + H+ (R01655, EC 3.5.4.9). Catalysed by methylenetetrahydrofolate dehydrogenase (NADP+) / methenyltetrahydrofolate cyclohydrolase: folD.
Step 4: 10-Formyltetrahydrofolate => Tetrahydrofolate. Reaction R00943. No gene is listed for this step.

## Pantothenate biosynthesis, valine/L-aspartate => pantothenate (module M00119, partly present)
Step 1: L-Valine <=> 3-Methyl-2-oxobutanoic acid. L-Valine + 2-Oxoglutarate <=> 3-Methyl-2-oxobutanoic acid + L-Glutamate (R01214, EC 2.6.1.42). Catalysed by branched-chain amino acid aminotransferase: CB0101_02795.
Step 2: 3-Methyl-2-oxobutanoic acid => 2-Dehydropantoate. 5,10-Methylenetetrahydrofolate + 3-Methyl-2-oxobutanoic acid + H2O <=> Tetrahydrofolate + 2-Dehydropantoate (R01226, EC 2.1.2.11). Catalysed by 3-methyl-2-oxobutanoate hydroxymethyltransferase: panB (CB0101_13695).
Step 3: 2-Dehydropantoate => (R)-Pantoate. Reaction R02472. No gene is listed for this step.
Step 4: New starting compound: L-Aspartate => beta-Alanine. Reaction R00489. No gene is listed for this step.
Step 5: (R)-Pantoate + beta-Alanine => Pantothenate. ATP + (R)-Pantoate + beta-Alanine <=> AMP + Diphosphate + Pantothenate (R02473, EC 6.3.2.1). Catalysed by pantoate ligase / CMP/dCMP kinase: CB0101_10405.

## Further reactions
- Chorismate <=> 4-Hydroxybenzoate. 4-Hydroxybenzoate + Pyruvate <=> Chorismate (R01302, EC 4.1.3.40). Catalysed by chorismate lyase: CB0101_07560.
- 4-Hydroxybenzoate + all-trans-Polyprenyl diphosphate => 4-Hydroxy-3-polyprenylbenzoate. all-trans-Polyprenyl diphosphate + 4-Hydroxybenzoate <=> 4-Hydroxy-3-polyprenylbenzoate + Diphosphate (R05000, EC 2.5.1.39). Catalysed by 4-hydroxybenzoate polyprenyltransferase: CB0101_13240.
- 4-Hydroxy-3-polyprenylbenzoate => 2-Polyprenylphenol. 2-Polyprenylphenol + CO2 <=> 4-Hydroxy-3-polyprenylbenzoate (R04985, EC 4.1.1.98). Catalysed by 4-hydroxy-3-polyprenylbenzoate decarboxylase: CB0101_03655; flavin prenyltransferase: CB0101_01685.
- Coproporphyrin III => Fe-coproporphyrin III. Fe-coproporphyrin III + 2 H+ <=> Coproporphyrin III + Fe2+ (R11329, EC 4.99.1.9). Catalysed by protoporphyrin/coproporphyrin ferrochelatase: CB0101_04210.
- D-Fructose 6-phosphate => D-Mannose 6-phosphate. D-Mannose 6-phosphate <=> D-Fructose 6-phosphate (R00772, EC 5.3.1.8). Catalysed by mannose-6-phosphate isomerase: CB0101_12530.
- D-Mannose 1-phosphate => GDP-mannose. GTP + D-Mannose 1-phosphate <=> Diphosphate + GDP-mannose (R00885, EC 2.7.7.13). Catalysed by mannose-1-phosphate guanylyltransferase: CB0101_14730.
- 7,8-Dihydroneopterin => 6-(Hydroxymethyl)-7,8-dihydropterin. 7,8-Dihydroneopterin <=> Glycolaldehyde + 6-(Hydroxymethyl)-7,8-dihydropterin (R03504, EC 4.1.2.25). Catalysed by 7,8-dihydroneopterin aldolase/epimerase/oxygenase: folB (CB0101_03860).
- 6-(Hydroxymethyl)-7,8-dihydropterin => Dihydropteroate. 6-(Hydroxymethyl)-7,8-dihydropterin + 4-Aminobenzoate <=> Dihydropteroate + H2O (R03066, EC 2.5.1.15). Catalysed by dihydropteroate synthase: folP (CB0101_01385).
- 6-Hydroxymethyl-7,8-dihydropterin diphosphate => Dihydropteroate. 6-Hydroxymethyl-7,8-dihydropterin diphosphate + 4-Aminobenzoate <=> Diphosphate + Dihydropteroate (R03067, EC 2.5.1.15). Catalysed by dihydropteroate synthase: folP.
- Dihydropteroate => Dihydrofolate. ATP + Dihydropteroate + L-Glutamate <=> ADP + Orthophosphate + Dihydrofolate (R02237, EC 6.3.2.12, 6.3.2.17). Catalysed by dihydrofolate synthase / folylpolyglutamate synthase: CB0101_13625.
- D-Glucose 1-phosphate => UDP-glucose. UTP + D-Glucose 1-phosphate <=> Diphosphate + UDP-glucose (R00289, EC 2.7.7.9). Catalysed by UTP---glucose-1-phosphate uridylyltransferase: CB0101_14730.
- UDP-glucose => UDP-glucuronate. UDP-glucose + H2O + 2 NAD+ <=> UDP-glucuronate + 2 NADH + 2 H+ (R00286, EC 1.1.1.22). Catalysed by UDPglucose 6-dehydrogenase: CB0101_09445.
- L-Gulonate => L-Gulono-1,4-lactone. L-Gulono-1,4-lactone + H2O <=> L-Gulonate (R02933, EC 3.1.1.17). Catalysed by gluconolactonase: CB0101_00165.
- 5-Amino-6-(1-D-ribitylamino)uracil => 5-Amino-5-(4-hydroxybenzyl)-6-(D-ribitylimino)-5,6-dihydrouracil. 5-Amino-6-(1-D-ribitylamino)uracil + L-Tyrosine + S-Adenosyl-L-methionine <=> 5-Amino-5-(4-hydroxybenzyl)-6-(D-ribitylimino)-5,6-dihydrouracil + Iminoglycine + L-Methionine + 5'-Deoxyadenosine (R12161, EC 2.5.1.147). Catalysed by 5-amino-6-(D-ribitylamino)uracil---L-tyrosine 4-hydroxyphenyl transferase: CB0101_02280.
- 5-Amino-5-(4-hydroxybenzyl)-6-(D-ribitylimino)-5,6-dihydrouracil => 7,8-Didemethyl-8-hydroxy-5-deazariboflavin. 5-Amino-5-(4-hydroxybenzyl)-6-(D-ribitylimino)-5,6-dihydrouracil + S-Adenosyl-L-methionine <=> 7,8-Didemethyl-8-hydroxy-5-deazariboflavin + Ammonia + L-Methionine + 5'-Deoxyadenosine (R12162, EC 4.3.1.32). Catalysed by 7,8-didemethyl-8-hydroxy-5-deazariboflavin synthase: cofG (CB0101_10105).
- (2R)-O-Phospho-3-sulfolactate => (2R)-3-Sulfolactate. (2R)-O-Phospho-3-sulfolactate + H2O <=> (2R)-3-Sulfolactate + Orthophosphate (R05789, EC 3.1.3.71). Catalysed by 2-phosphosulfolactate phosphatase: CB0101_03650.
- 3-Aminopropanal => beta-Alanine. 3-Aminopropanal + NAD+ + H2O <=> beta-Alanine + NADH + H+ (R00904, EC 1.2.1.3). Catalysed by aldehyde dehydrogenase (NAD+): CB0101_11195.
- 8-Amino-7-(carboxyamino)nonanoate => Dethiobiotin. 8-Amino-7-(carboxyamino)nonanoate + ATP <=> Dethiobiotin + ADP + Orthophosphate (R12934, EC 6.3.3.3). Catalysed by dethiobiotin synthetase: bioD.
- gamma-L-Glutamyl-L-cysteine => Glutathione. ATP + gamma-L-Glutamyl-L-cysteine + Glycine <=> ADP + Orthophosphate + Glutathione (R00497, EC 6.3.2.3). Catalysed by glutathione synthase: gshB (CB0101_14935).
- 2-Methyl-6-solanyl-1,4-benzoquinol => Plastoquinol-9. S-Adenosyl-L-methionine + 2-Methyl-6-solanyl-1,4-benzoquinol <=> S-Adenosyl-L-homocysteine + Plastoquinol-9 (R10709, EC 2.1.1.295). Catalysed by MPBQ/MSBQ methyltransferase: CB0101_10165.
- Chorismate => 4-Amino-4-deoxychorismate. Chorismate + L-Glutamine <=> 4-Amino-4-deoxychorismate + L-Glutamate (R01716, EC 2.6.1.85). Catalysed by para-aminobenzoate synthetase component II: CB0101_14975; para-aminobenzoate synthetase component I: CB0101_07800.
- 2-Methyl-6-phytylquinol => 2,3-Dimethyl-5-phytylquinol. 2-Methyl-6-phytylquinol + S-Adenosyl-L-methionine <=> 2,3-Dimethyl-5-phytylquinol + S-Adenosyl-L-homocysteine (R07501, EC 2.1.1.295). Catalysed by MPBQ/MSBQ methyltransferase: CB0101_10165.
- Heme => Heme O. Heme + H2O + trans,trans-Farnesyl diphosphate <=> Heme O + Diphosphate (R07411, EC 2.5.1.141). Catalysed by heme o synthase: CB0101_13305.
- Heme O => Heme A. Heme O + H2O + 2 Acceptor <=> Heme A + 2 Reduced acceptor (R07412, EC 1.17.99.9). Catalysed by heme a synthase: CB0101_13310.
- GTP => 7,8-Dihydroneopterin 3'-triphosphate. GTP + H2O <=> 7,8-Dihydroneopterin 3'-triphosphate + Formate (R00424, EC 3.5.4.16). Catalysed by GTP cyclohydrolase IA: CB0101_04570.
- 7,8-Dihydroneopterin 3'-triphosphate => 6-Pyruvoyltetrahydropterin. 7,8-Dihydroneopterin 3'-triphosphate <=> 6-Pyruvoyltetrahydropterin + Triphosphate (R04286, EC 4.2.3.12). Catalysed by 6-pyruvoyltetrahydropterin/6-carboxytetrahydropterin synthase: CB0101_05470, CB0101_11040.
- 4-Methyl-5-(2-phosphooxyethyl)thiazole + 4-Amino-5-hydroxymethyl-2-methylpyrimidine diphosphate => Thiamin monophosphate. 4-Amino-5-hydroxymethyl-2-methylpyrimidine diphosphate + 4-Methyl-5-(2-phosphooxyethyl)thiazole <=> Diphosphate + Thiamin monophosphate (R03223, EC 2.5.1.3). Catalysed by thiamine-phosphate pyrophosphorylase: CB0101_06155.
- NAD+ => NADP+. ATP + NAD+ <=> ADP + NADP+ (R00104, EC 2.7.1.23). Catalysed by NAD+ kinase: CB0101_06180, CB0101_14750.
- Tetrahydrofolate <=> THF-L-glutamate. ATP + Tetrahydrofolate + L-Glutamate <=> ADP + Orthophosphate + THF-L-glutamate (R00942, EC 6.3.2.17). Catalysed by dihydrofolate synthase / folylpolyglutamate synthase: CB0101_13625.
- UDP-glucuronate <=> UDP-D-galacturonate (R01385, EC 5.1.3.6). Catalysed by UDP-glucuronate 4-epimerase: CB0101_09455.
- 4-Amino-5-hydroxymethyl-2-methylpyrimidine => 4-Amino-2-methyl-5-(phosphooxymethyl)pyrimidine. ATP + 4-Amino-5-hydroxymethyl-2-methylpyrimidine <=> ADP + 4-Amino-2-methyl-5-(phosphooxymethyl)pyrimidine (R03471, EC 2.7.1.49). Catalysed by hydroxymethylpyrimidine/phosphomethylpyrimidine kinase: thiD.
- Enzyme N6-(dihydrolipoyl)lysine <=> Enzyme N6-(lipoyl)lysine. Enzyme N6-(dihydrolipoyl)lysine + NAD+ <=> Enzyme N6-(lipoyl)lysine + NADH + H+ (R07618, EC 1.8.1.4). Catalysed by dihydrolipoyl dehydrogenase: lpdA (CB0101_13590).
- L-Methionine => S-Adenosyl-L-methionine. Orthophosphate + Diphosphate + S-Adenosyl-L-methionine <=> ATP + L-Methionine + H2O (R00177, EC 2.5.1.6). Catalysed by S-adenosylmethionine synthetase: CB0101_10310.
- Cob(I)alamin => Cobamide coenzyme. ATP + Cob(I)alamin <=> Triphosphate + Cobamide coenzyme (R01492, EC 2.5.1.17). Catalysed by cob(I)alamin adenosyltransferase: CB0101_09835; cob(I)alamin adenosyltransferase: cobO, CB0101_10580.
- L-Cysteine => [Enzyme]-S-sulfanylcysteine. [Enzyme]-cysteine + L-Cysteine <=> [Enzyme]-S-sulfanylcysteine + L-Alanine (R07460, EC 2.8.1.7). Catalysed by cysteine desulfurase: CB0101_02720, CB0101_14870.
- Octanoic acid => [Lipoyl-carrier protein E2]-N6-octanoyl-L-lysine. ATP + Octanoic acid + Lipoyl-carrier protein E2 <=> [Lipoyl-carrier protein E2]-N6-octanoyl-L-lysine + AMP + Diphosphate (R12429, EC 6.3.1.20). Catalysed by lipoate---protein ligase: CB0101_04590.
- THF-polyglutamate <=> THF-polyglutamate. ATP + THF-polyglutamate(n) + L-Glutamate <=> ADP + Orthophosphate + THF-polyglutamate(n+1) (R04241, EC 6.3.2.17). Catalysed by dihydrofolate synthase / folylpolyglutamate synthase: CB0101_13625.

## Other genes on the map
- folK (CB0101_09530): 2-amino-4-hydroxy-6-hydroxymethyldihydropteridine diphosphokinase [K00950; EC 2.7.6.3]

## Modules complete in this genome
- Adenine ribonucleotide biosynthesis, IMP => ADP,ATP (M00049)
- Pyrimidine ribonucleotide biosynthesis, UMP => UDP/UTP,CDP/CTP (M00052)
- NAD biosynthesis, aspartate => quinolinate => NAD (M00115)
- Coenzyme A biosynthesis, pantothenate => CoA (M00120)
- Heme biosynthesis, plants and bacteria, glutamate => heme (M00121)
- Biotin biosynthesis, pimeloyl-ACP/CoA => biotin (M00123)
- Pimeloyl-ACP biosynthesis, BioC-BioH pathway, malonyl-ACP => pimeloyl-ACP (M00572)
- Lipoic acid biosynthesis, plants and bacteria, octanoyl-ACP => dihydrolipoyl-E2/H (M00881)
- Molybdenum cofactor biosynthesis, GTP => molybdenum cofactor (M00880)
